Pentose and glucuronate interconversions in Gardnerella vaginalis
Subsystem of 2702.169 (emmamglass/bacterialvaginosis_interactions), a genome-scale metabolic model of Gardnerella vaginalis. It holds 7 reactions and 7 genes.
The model file names no subsystems; reactions are grouped by the subsystem or pathway that their identifiers have in BiGG, VMH, KEGG or MetaCyc, so a group may be only a fragment of its pathway.
Identifiers like est:DN752_12410 are KEGG genes, often of other species, which seem to stand in for this genome's matching genes.

reaction | equation | compartment | EC | gene rule | PMID
rxn01306_c: 2-Dehydro-3-Deoxy-D-Pentonate Glycolaldehyde-Lyase (Pyruvate-Forming) | 2-Dehydro-3-deoxy-D-xylonate <-> Glycolaldehyde + Pyruvate | cytosol | 4.1.2.28 | est:DN752_12410 or gvg:HMPREF0421_20691 | -
rxn38117_c: GALU | UTP + Glucose-1-phosphate <-> PPi + UDP-glucose | cytosol | 2.7.7.9 | gvh:HMPREF9231_0746 | -
rxn32122_c: Xylulokinase | D-Lyxulose + ATP <-> ADP + H+ + D-Xylulose5-phosphate | cytosol | 2.7.1.17 | gvg:HMPREF0421_21244 | -
rxn04082_c: L-ribulose-5-phosphate 4-epimerase | L-ribulose-5-phosphate <-> D-Xylulose5-phosphate | cytosol | 5.1.3.4 | gvg:HMPREF0421_20373 | -
rxn15219_c: ATP:D-ribulose 5-phosphotransferase | alpha-D-Ribulose + ATP <-> ADP + H+ + D-Ribulose5-phosphate | cytosol | 2.7.1.16 | lpl:lp_3556 | -
rxn15245_c: L-Arabinose aldose-ketose-isomerase | alpha-L-Arabinose <-> L-Ribulose | cytosol | 5.3.1.4 | gvh:HMPREF9231_1181 | -
rxn01763_c: ATP:L-ribulose 5-phosphotransferase | L-Ribulose + ATP <-> L-ribulose-5-phosphate + ADP + H+ | cytosol | 2.7.1.16 | lpl:lp_3556 | -

Genes: gvg:HMPREF0421_20373, est:DN752_12410, gvg:HMPREF0421_20691, gvh:HMPREF9231_0746, gvg:HMPREF0421_21244, lpl:lp_3556, gvh:HMPREF9231_1181